Valine, leucine and isoleucine metabolism in Saccharomyces cerevisiae S288C
Subsystem of Model Exported from COBRA Toolbox (hongzhonglu/yeast_GEM_multi_omics_analysis), a genome-scale metabolic model of Saccharomyces cerevisiae S288C. It holds 21 reactions and 11 genes.

reaction | equation | compartment | EC | gene rule | PMID
2-aceto-2-hydroxybutanoate synthase | 2-oxobutanoate + H+ + pyruvate => (S)-2-acetyl-2-hydroxybutanoate + CO2 | cytoplasm | - | (ILV6 [YCL009C] and ILV2 [YMR108W]) or ILV2 [YMR108W] | -
ketol-acid reductoisomerase (2-aceto-2-hydroxybutanoate) | (S)-2-acetyl-2-hydroxybutanoate + H+ + NADPH => (2R,3R)-2,3-dihydroxy-3-methylpentanoate + NADP(+) | cytoplasm | - | ILV5 [YLR355C] | -
dihydroxy-acid dehydratase (2,3-dihydroxy-3-methylpentanoate) | (2R,3R)-2,3-dihydroxy-3-methylpentanoate => (S)-3-methyl-2-oxopentanoate + H2O | cytoplasm | - | ILV3 [YJR016C] | -
isoleucine transaminase | 2-oxoglutarate + L-isoleucine <=> (S)-3-methyl-2-oxopentanoate + L-glutamate | cytoplasm | - | BAT1 [YHR208W] | -
leucine transaminase | 2-oxoglutarate + L-leucine <=> 4-methyl-2-oxopentanoate + L-glutamate | cytoplasm | - | BAT1 [YHR208W] | -
valine transaminase, mitochondiral | 2-oxoglutarate + L-valine <=> 3-methyl-2-oxobutanoate + L-glutamate | cytoplasm | - | BAT1 [YHR208W] | -
2-isopropylmalate synthase | 3-methyl-2-oxobutanoate + acetyl-CoA + H2O => 2-isopropylmalate + CoA + H+ | cytoplasm | - | LEU4 [YNL104C] | -
2-oxo-4-methyl-3-carboxypentanoate decarboxylation | (2S)-2-isopropyl-3-oxosuccinate + H+ => 4-methyl-2-oxopentanoate + CO2 | cytoplasm | - | - | -
3-isopropylmalate dehydratase | (2R,3S)-3-isopropylmalate <=> 2-isopropylmaleic acid + H2O | cytoplasm | - | LEU1 [YGL009C] | -
2-isopropylmalate hydratase | 2-isopropylmaleic acid + H2O <=> 2-isopropylmalate | cytoplasm | - | LEU1 [YGL009C] | -
3-isopropylmalate dehydrogenase | (2R,3S)-3-isopropylmalate + NAD => (2S)-2-isopropyl-3-oxosuccinate + H+ + NADH | cytoplasm | - | LEU2 [YCL018W] | -
2-oxo-4-methyl-3-carboxypentanoate decarboxylation | (2S)-2-isopropyl-3-oxosuccinate + H+ => 4-methyl-2-oxopentanoate + CO2 | cytoplasm | - | - | -
leucine transaminase | 2-oxoglutarate + L-leucine <=> 4-methyl-2-oxopentanoate + L-glutamate | cytoplasm | - | BAT2 [YJR148W] | -
isoleucine transaminase | 2-oxoglutarate + L-isoleucine <=> (S)-3-methyl-2-oxopentanoate + L-glutamate | cytoplasm | - | BAT2 [YJR148W] | -
valine transaminase | 2-oxoglutarate + L-valine <=> 3-methyl-2-oxobutanoate + L-glutamate | cytoplasm | - | BAT2 [YJR148W] | -
2-isopropylmalate synthase | 3-methyl-2-oxobutanoate + acetyl-CoA + H2O => 2-isopropylmalate + CoA + H+ | cytoplasm | - | LEU4 [YNL104C] or LEU9 [YOR108W] | -
acetolactate synthase | H+ + 2 pyruvate => 2-acetyllactic acid + CO2 | cytoplasm | - | (ILV6 [YCL009C] and ILV2 [YMR108W]) or ILV2 [YMR108W] | -
acetohydroxy acid isomeroreductase | 2-acetyllactic acid + H+ + NADPH => (R)-2,3-dihydroxy-3-methylbutanoate + NADP(+) | cytoplasm | - | ILV5 [YLR355C] | -
dihydroxy-acid dehydratase (2,3-dihydroxy-3-methylbutanoate) | (R)-2,3-dihydroxy-3-methylbutanoate => 3-methyl-2-oxobutanoate + H2O | cytoplasm | - | ILV3 [YJR016C] | -
(S)-Methylmalonate semialdehyde:NAD+ oxidoreductase | H2O + NAD + (S)-Methylmalonate semialdehyde <=> 2 H+ + NADH + Methylmalonate | cytoplasm | - | HFD1 [YMR110C] | -
(2R,3S)-3-methylmalate:NAD+ oxidoreductase | NAD + (2R,3S)-3-methylmalate => 2-oxobutanoate + CO2 + NADH | cytoplasm | - | - | -